Nicotinate and nicotinamide metabolism in Clostridioides difficile 630
Subsystem of Clostridium difficile 630 (csbl/Jenior_CdifficileGENRE_2021), a genome-scale metabolic model of Clostridioides difficile 630. It holds 15 reactions and 14 genes.
The model file names no subsystems; reactions are grouped by the subsystem or pathway that their identifiers have in BiGG, VMH, KEGG or MetaCyc, so a group may be only a fragment of its pathway.

reaction | equation | compartment | EC | gene rule | PMID
rxn00077_c: ATP:NAD+ 2'-phosphotransferase | ATP + NAD <=> NADP + ADP + H+ | cytosol | 2.7.1.23 | 272563_._8_._peg_._1101 | -
rxn07346_c: 2,6-dihydroxypseudooxynicotinehydrolase | H2O + 2,6-Dihydroxypseudooxynicotine <=> H+ + 2,6-Dihydroxypyridine + 4-Methylaminobutyrate | cytosol | 3.7.1.-, 3.7.1.19 | 272563_._8_._peg_._3588 | -
rxn00338_c: L-aspartate:oxygen oxidoreductase | O2 + L-Aspartate => H2O2 + H+ + Iminoaspartate | cytosol | 1.4.3.16 | 272563_._8_._peg_._2488 | -
rxn02988_c: glycerone phosphate:iminosuccinate alkyltransferase (cyclizing) | Glycerone-phosphate + Iminoaspartate => 2 H2O + Phosphate + Quinolinate | cytosol | 2.5.1.72 | 272563_._8_._peg_._2489 | -
rxn02402_c: Nicotinate-nucleotide:pyrophosphate phosphoribosyltransferase (carboxylating) | H+ + PRPP + Quinolinate => CO2 + PPi + Nicotinate ribonucleotide | cytosol | 2.4.2.19 | 272563_._8_._peg_._2487 or 272563_._8_._peg_._2447 | -
rxn02400_c: Nicotinate D-ribonucleotide phosphohydrolase | H2O + Nicotinate ribonucleotide => Phosphate + Nicotinate D-ribonucleoside | cytosol | 3.1.3.5 | 272563_._8_._peg_._2660 | -
rxn01647_c: Nicotinate D-ribonucleoside:orthophosphate ribosyltransferase | Phosphate + Nicotinate D-ribonucleoside <=> H+ + Niacin + Ribose 1-phosphate | cytosol | 2.4.2.1 | 272563_._8_._peg_._1283 | -
rxn01265_c: Nicotinate D-ribonucleotide:diphosphate phosphoribosyltransferase | PPi + Nicotinate ribonucleotide <=> PRPP + Niacin | cytosol | 2.4.2.11 | 272563_._8_._peg_._3711 | -
rxn01646_c: N-Ribosylnicotinamide:orthophosphate ribosyltransferase | Phosphate + N-Ribosylnicotinamide <=> H+ + Nicotinamide + Ribose 1-phosphate | cytosol | 2.4.2.1 | 272563_._8_._peg_._1283 or 272563_._8_._peg_._1283 | -
rxn00938_c: Nicotinamide amidohydrolase | H2O + Nicotinamide => NH3 + Niacin | cytosol | 3.5.1.19, 3.5.1.4 | 272563_._8_._peg_._1472 | -
rxn02155_c: ATP:nicotinamide-nucleotide adenylyltransferase | ATP + Nicotinate ribonucleotide <=> PPi + Deamido-NAD | cytosol | 2.7.7.1, 2.7.7.18 | 272563_._8_._peg_._2647 or 272563_._8_._peg_._2906 or 272563_._8_._peg_._2647 | -
rxn00138_c: deamido-NAD+:ammonia ligase (AMP-forming) | ATP + NH3 + Deamido-NAD => NAD + PPi + AMP + 2 H+ | cytosol | 6.3.1.5, 6.3.5.1 | 272563_._8_._peg_._831 | -
rxn01670_c: Nicotinamide ribonucleotide phosphohydrolase | H2O + Nicotinamide ribonucleotide => Phosphate + N-Ribosylnicotinamide | cytosol | 3.1.3.5 | 272563_._8_._peg_._2660 | -
rxn01671_c: ATP:N-ribosylnicotinamide 5'-phosphotransferase | ATP + N-Ribosylnicotinamide <=> ADP + H+ + Nicotinamide ribonucleotide | cytosol | 2.7.1.22 | 272563_._8_._peg_._1382 | -
rxn00105_c: ATP:nicotinamide-nucleotide adenylyltransferase | ATP + Nicotinamide ribonucleotide <=> NAD + PPi | cytosol | 2.7.7.1, 2.7.7.18 | 272563_._8_._peg_._2906 or 272563_._8_._peg_._2647 | -

Genes: 272563_._8_._peg_._2489, 272563_._8_._peg_._2660, 272563_._8_._peg_._2487, 272563_._8_._peg_._2447, 272563_._8_._peg_._1472, 272563_._8_._peg_._2647, 272563_._8_._peg_._2906, 272563_._8_._peg_._1283, 272563_._8_._peg_._3711, 272563_._8_._peg_._1382, 272563_._8_._peg_._1101, 272563_._8_._peg_._3588, 272563_._8_._peg_._2488, 272563_._8_._peg_._831